One subsystem of 997879.7 (emmamglass/PATHGENN), a genome-scale metabolic model of Bacteroides fragilis CL03T12C07: 17 reactions and 14 genes.
The model file names no subsystems; reactions are grouped by the subsystem or pathway that their identifiers have in BiGG, VMH, KEGG or MetaCyc, so a group may be only a fragment of its pathway.
Gene identifiers with a prefix, such as lpil:LIP_0154, appear to be sequence matches in KEGG and can belong to other species.

- 5-Formyltetrahydrofolate + ATP -> ADP + Phosphate + 5-10-Methenyltetrahydrofolate in the cytosol. 5-Formyltetrahydrofolate Cyclo-Ligase (EC 6.3.3.2), encoded by lpil:LIP_0154 or bfs:BF9343_0842.
- Tetrahydrofolate + N-Formyl-GAR + 2 H+ <-> 5-10-Methenyltetrahydrofolate + GAR + H2O in the cytosol. N2-Formyl-N1-(5-phospho-D-ribosyl)glycinamide formyltransferase (EC 2.1.2.2), encoded by bfs:BF9343_0178 or bfs:BF9343_2139.
- 2 H+ + 5-Formiminotetrahydrofolate <-> NH3 + 5-10-Methenyltetrahydrofolate in the cytosol. 5-Formiminotetrahydrofolate ammonia-lyase (cyclizing) (EC 4.3.1.4), encoded by mgin:FRZ54_10445.
- H+ + 10-Formyltetrahydrofolate <-> H2O + 5-10-Methenyltetrahydrofolate in the cytosol. Methenyltetrahydrofolate Cyclohydrolase (EC 3.5.4.9), encoded by bfr:BF3219.
- NADPH + 5-10-Methenyltetrahydrofolate <-> NADP + 5-10-Methylenetetrahydrofolate in the cytosol. Methylenetetrahydrofolate Dehydrogenase (Nadp+) (EC 1.5.1.5), encoded by bfr:BF3219.
- NADH + H+ + 5-10-Methylenetetrahydrofolate <-> 5-Methyltetrahydrofolate + NAD in the cytosol. 5-Methyltetrahydrofolate:Nad+ Oxidoreductase (EC 1.5.1.20), encoded by bfr:BF4092.
- NADPH + H+ + 5-10-Methylenetetrahydrofolate <-> NADP + 5-Methyltetrahydrofolate in the cytosol. 5,10-methylenetetrahydrofolate reductase (FADH)-(NADP) (EC 1.5.1.20), encoded by bfr:BF4092.
- H+ + 5-Formyltetrahydrofolate -> H2O + 5-10-Methenyltetrahydrofolate in the cytosol. RXN-6321 (EC 2.1.2.10), encoded by bfr:BF1303.
- L-Glutamate + 5-Formyltetrahydrofolate -> N-Formyl-L-glutamate + H+ + Tetrahydrofolate in the cytosol. 5-Formyltetrahydrofolate:L-glutamate N-formiminotransferase (EC 2.1.2.5), encoded by bfr:BF4147 or mgin:FRZ54_10445.
- L-Methionyl-tRNA + 10-Formyltetrahydrofolate <-> N-Formylmethionyl-tRNA + H+ + Tetrahydrofolate in the cytosol. 10-Formyltetrahydrofolate:L-methionyl-tRNA N-formyltransferase (EC 2.1.2.9), encoded by bfr:BF3903 or srb:P148_SR1C001G0826 or exm:U719_10860.
- Folate + 2 NADPH + 2 H+ <-> 2 NADP + Tetrahydrofolate in the cytosol. 5,6,7,8-Tetrahydrofolate:Nadp+ Oxidoreductase (EC 1.5.1.3), encoded by bfr:BF3735.
- NADP + Tetrahydrofolate <-> NADPH + H+ + Dihydrofolate in the cytosol. 5,6,7,8-tetrahydrofolate:NADP+ oxidoreductase (EC 1.5.1.3), encoded by bfr:BF3735.
- NAD + Dihydrofolate <-> NADH + H+ + Folate in the cytosol. Dihydrofolate:NAD+ oxidoreductase (EC 1.5.1.3), encoded by bfr:BF3735.
- 2 NAD + Tetrahydrofolate <-> 2 NADH + 2 H+ + Folate in the cytosol. 5,6,7,8-Tetrahydrofolate:NAD+ oxidoreductase (EC 1.5.1.3), encoded by bfr:BF3735.
- NADP + Dihydrofolate <-> NADPH + H+ + Folate in the cytosol. Dihydrofolate:NADP+ oxidoreductase (EC 1.5.1.3), encoded by bfr:BF3735.
- NADH + H+ + Dihydrofolate <-> NAD + Tetrahydrofolate in the cytosol. 5,6,7,8-Tetrahydrofolate:NAD+ oxidoreductase (EC 1.5.1.3), encoded by bfr:BF3735.
- ATP + Formate + Tetrahydrofolate <-> ADP + Phosphate + 10-Formyltetrahydrofolate in the cytosol. Formate--Tetrahydrofolate Ligase (EC 6.3.4.3), encoded by bfr:BF2202.

Subsystem: One carbon pool by folate